One subsystem of 645464.3 (emmamglass/PATHGENN), a genome-scale metabolic model of Campylobacter jejuni subsp. jejuni M1: 20 reactions and 17 genes.
The model file names no subsystems; reactions are grouped by the subsystem or pathway that their identifiers have in BiGG, VMH, KEGG or MetaCyc, so a group may be only a fragment of its pathway.
Gene identifiers with a prefix, such as cju:C8J_0493, appear to be sequence matches in KEGG and can belong to other species.

1. (R)-2-hydroxyacid:NAD+ oxidoreductase, EC 1.1.1.272, 1.1.1.337
   NAD + (2R)-3-Sulfolactate <-> NADH + 3-Sulfopyruvate + H+  (cytosol)
   Genes: cju:C8J_0493

2. L-Cysteate:2-oxoglutarate aminotransferase, EC 2.6.1.1
   L-Cysteate + 2-Oxoglutarate <-> L-Glutamate + 3-Sulfopyruvate  (cytosol)
   Genes: cju:C8J_0713

3. 3-Sulfino-L-Alanine:2-Oxoglutarate Aminotransferase, EC 2.6.1.1
   3-Sulfinoalanine + 2-Oxoglutarate <-> 3-Sulfinopyruvate + L-Glutamate  (cytosol)
   Genes: cju:C8J_0713

4. CGT, EC 2.6.1.1, 2.6.1.3
   L-Glutamate + Mercaptopyruvate <-> 2-Oxoglutarate + L-Cysteine  (cytosol)
   Genes: cju:C8J_0713

5. L-Cysteine Hydrogen-Sulfide-Lyase (Deaminating; Pyruvate-Forming), EC 4.1.99.1, 4.4.1.1, 4.4.1.28
   L-Cysteine + H2O -> H2S + NH3 + Pyruvate + H+  (cytosol)
   Genes: cju:C8J_1308

6. L-Cystine L-Cysteine-Lyase (Deaminating), EC 4.4.1.1, 4.4.1.8
   L-Cystine + H2O <-> Thiocysteine + NH3 + Pyruvate  (cytosol)
   Genes: cju:C8J_1308

7. Cysteine Synthase, EC 2.5.1.47, 2.5.1.65
   H2S + O-Acetyl-L-serine -> Acetate + L-Cysteine  (cytosol)
   Genes: cjm:CJM1_0877

8. Beta-cystathionase, EC 4.4.1.8
   (2R)-2-azaniumyl-4-{[(2R)-2-azaniumyl-2-carboxylatoethyl]sulfanyl}butanoate + H2O -> NH3 + Pyruvate + Homocysteine  (cytosol)
   Genes: cju:C8J_1308

9. 5-Methyltetrahydropteroyltriglutamate---Homocysteine S-Methyltransferase, EC 2.1.1.14
   5-Methyltetrahydropteroyltri-L-glutamate + Homocysteine -> Tetrahydropteroyltri-L-glutamate + L-Methionine  (cytosol)
   Genes: cju:C8J_1145

10. L-Methionine methanethiol-lyase (deaminating), EC 4.4.1.11
   L-Methionine + H2O -> 2-Oxobutyrate + MTTL + NH3  (cytosol)
   Genes: cbi:CLJ_B0032

11. 5-Methyltetrahydrofolate:L-homocysteine S-methyltransferase, EC 2.1.1.13
   5-Methyltetrahydrofolate + Homocysteine <-> L-Methionine + Tetrahydrofolate  (cytosol)
   Genes: daa:AKL17_2636

12. Methionine Adenosyltransferase, EC 2.5.1.6
   H2O + ATP + L-Methionine -> Phosphate + PPi + S-Adenosyl-L-methionine + H+  (cytosol)
   Genes: cju:C8J_1037

13. DNA (cytosine-5-)-methyltransferase, EC 2.1.1.37
   DNA cytosine + S-Adenosyl-L-methionine <-> DNA 5-methylcytosine + S-Adenosyl-homocysteine + H+  (cytosol)
   Genes: ank:AnaeK_3948

14. S-Adenosyl-L-homocysteine homocysteinylribohydrolase, EC 3.2.2.9
   H2O + S-Adenosyl-homocysteine <-> S-Ribosylhomocysteine + Adenine  (cytosol)
   Genes: cjj:CJJ81176_0152 or ctak:4412677_00182

15. 5'-methylthioadenosine nucleosidase, EC 3.2.2.16, 3.2.2.9
   5-Methylthioadenosine + H2O <-> 5-Methylthio-D-ribose + Adenine  (cytosol)
   Genes: cjj:CJJ81176_0152 or ctak:4412677_00182

16. S-(5-deoxy-D-ribos-5-yl)-L-homocysteine homocysteine-lyase[(4S)-4,5-dihydroxypentan-2,3-dione-forming], EC 4.4.1.21
   S-Ribosylhomocysteine -> N-(3-Oxododecanoyl)homoserine lactone + Homocysteine  (cytosol)
   Genes: cju:C8J_1142

17. Serine Acetyltransferase, EC 2.3.1.30
   Acetyl-CoA + L-Serine <-> CoA + O-Acetyl-L-serine  (cytosol)
   Genes: lic:LIC_12184 or cju:C8J_0714

18. 3-Mercaptolactate:NAD+ oxidoreductase, EC 1.1.1.27
   3-Mercaptolactate + NAD <-> Mercaptopyruvate + NADH + H+  (cytosol)
   Genes: cju:C8J_1111

19. 5-Methylthio-5-deoxy-D-ribose-1-phosphate ketol-isomerase, EC 5.3.1.23
   methylthioribose-1-phosphate <-> methylthioribulose-1-phosphate  (cytosol)
   Genes: aae:aq_2114

20. L-Serine hydro-lyase (deaminating), EC 4.3.1.17
   L-Serine <-> Dehydroalanine + H2O  (cytosol)
   Genes: cjm:CJM1_1565

Genes: cju:C8J_0493, cbi:CLJ_B0032, cju:C8J_1142, cju:C8J_1145, cju:C8J_1308, cjj:CJJ81176_0152, ctak:4412677_00182, daa:AKL17_2636, cjm:CJM1_0877, lic:LIC_12184, cju:C8J_0714, ank:AnaeK_3948, cju:C8J_1111, aae:aq_2114, cju:C8J_1037, cjm:CJM1_1565, cju:C8J_0713

Subsystem: Cysteine and methionine metabolism